One subsystem of Path2Models BMID000000140332, a genome-scale metabolic model of Rhodopseudomonas palustris (strain BisB5): 25 reactions and 52 genes.
The model assigns no subsystems; reactions are grouped by the KEGG pathway of their KEGG reaction, so a group may be only a fragment of its pathway. Arrows are two-way because the pipeline did not curate directions.

1. 10-Formyltetrahydrofolate:L-methionyl-tRNA N-formyltransferase, EC 2.1.2.9
   (6S)-5,6,7,8-tetrahydrofolate + N-formylmethionyl-tRNA(fMet) <-> 10-formyltetrahydrofolate(2-) + Met-tRNA(Met)  (intracellular)
   Genes: RPD_0080

2. L-Methionine:tRNAMet ligase (AMP-forming), EC 6.1.1.10
   H(+) + diphosphate(3-) + AMP + Met-tRNA(Met) <-> ATP + L-methionine zwitterion + tRNA(Met)  (intracellular)
   Genes: RPD_2717 or MetaCyc_GHDC_2761_MONOMER

3. L-Cysteine:tRNA(Cys) ligase (AMP-forming), EC 6.1.1.16
   H(+) + ATP + L-cysteine zwitterion + tRNA(Cys) <-> diphosphate(3-) + AMP + L-cysteinyl-tRNA(Cys)  (intracellular)
   Genes: RPD_2065 or MetaCyc_GHDC_2093_MONOMER

4. L-glutamate:tRNA(Glu) ligase (AMP-forming), EC 6.1.1.17, 6.1.1.24
   ATP + L-glutamate + tRNA(Glu) <-> diphosphate(3-) + AMP + L-glutamyl-tRNA(Glu)  (intracellular)
   Genes: RPD_2842 or MetaCyc_GHDC_2886_MONOMER

5. Glu-tRNA(Gln):L-glutamine amido-ligase(ADP-forming), EC 6.3.5.7
   H2O + ATP + L-glutamine zwitterion + L-glutamyl-tRNA(Glu) <-> 2 H(+) + ADP + L-glutamate + Gln-tRNA(Gln) + phosphate  (intracellular)
   Genes: RPD_1881 or RPD_3014 or RPD_3016 or RPD_3018 or MetaCyc_GHDC_3063_MONOMER or MetaCyc_GHDC_3065_MONOMER or MetaCyc_GHDC_3067_MONOMER

6. L-Glutamine:tRNA(Gln) ligase (AMP-forming), EC 6.1.1.18
   H(+) + diphosphate(3-) + AMP + Gln-tRNA(Gln) <-> ATP + L-glutamine zwitterion + tRNA(Gln)  (intracellular)
   Genes: RPD_2841 or MetaCyc_GHDC_2885_MONOMER

7. Asp-tRNA(Asn):L-glutamine amido-ligase (ADP-forming), EC 6.3.5.6
   H2O + ATP + L-glutamine zwitterion + L-aspartyl-tRNA(Asn) <-> 2 H(+) + ADP + L-glutamate + Asn-tRNA(Asn) + phosphate  (intracellular)
   Genes: RPD_1881 or RPD_3014 or RPD_3016 or RPD_3018

8. L-Asparagine:tRNA(Asn) ligase (AMP-forming), EC 6.1.1.22
   H(+) + diphosphate(3-) + AMP + Asn-tRNA(Asn) <-> L-asparagine zwitterion + ATP + tRNA(Asn)  (intracellular)

9. L-Glutamate:tRNA(Gln) ligase (AMP-forming), EC 6.1.1.24
   H(+) + ATP + tRNA(Gln) + L-glutamate <-> diphosphate(3-) + AMP + L-glutamyl-tRNA(Glu)  (intracellular)
   Genes: MetaCyc_GHDC_2886_MONOMER

10. L-Isoleucine:tRNA(Ile) ligase (AMP-forming), EC 6.1.1.5
   H(+) + diphosphate(3-) + AMP + L-isoleucyl-tRNA(Ile) <-> L-isoleucine zwitterion + ATP + tRNA(Ile)  (intracellular)
   Genes: RPD_4038 or MetaCyc_GHDC_4101_MONOMER

11. L-Histidine:tRNA(His) ligase (AMP-forming), EC 6.1.1.21
   H(+) + diphosphate(3-) + AMP + L-histidyl-tRNA(His) <-> L-histidine zwitterion + ATP + tRNA(His)  (intracellular)
   Genes: RPD_1289 or MetaCyc_GHDC_1312_MONOMER

12. L-Phenylalanine:tRNA(Ala) ligase (AMP-forming), EC 6.1.1.20
   H(+) + diphosphate(3-) + AMP + L-phenylalanyl-tRNA(Phe) <-> ATP + tRNA(Phe) + L-phenylalanine  (intracellular)
   Genes: RPD_0162 or RPD_0164 or MetaCyc_GHDC_164_MONOMER or MetaCyc_GHDC_166_MONOMER

13. L-Arginine:tRNA(Arg) ligase (AMP-forming), EC 6.1.1.19
   2 H(+) + diphosphate(3-) + AMP + Arg-tRNA(Arg) <-> ATP + L-argininium(1+) + tRNA(Arg)  (intracellular)
   Genes: RPD_2795 or MetaCyc_GHDC_2839_MONOMER

14. glycine:tRNA(Gly) ligase (AMP-forming), EC 6.1.1.14
   H(+) + diphosphate(3-) + AMP + glycyl-tRNA(Gly) <-> glycine + ATP + tRNA(Gly)  (intracellular)
   Genes: RPD_1219 or RPD_1221 or MetaCyc_GHDC_1241_MONOMER or MetaCyc_GHDC_1243_MONOMER

15. L-Aspartate:tRNA(Asp) ligase (AMP-forming), EC 6.1.1.12, 6.1.1.23
   ATP + L-aspartate(1-) + tRNA(Asp) <-> diphosphate(3-) + AMP + L-aspartyl-tRNA(Asn)  (intracellular)
   Genes: RPD_2947 or MetaCyc_GHDC_2996_MONOMER

16. L-Serine:tRNA(Ser) ligase (AMP-forming), EC 6.1.1.11
   H(+) + diphosphate(3-) + AMP + L-seryl-tRNA(Ser) <-> ATP + L-serine + tRNA(Ser)  (intracellular)
   Genes: RPD_2787 or MetaCyc_GHDC_2831_MONOMER

17. L-serine:tRNASec ligase (AMP-forming), EC 6.1.1.11
   H(+) + ATP + L-serine + tRNA(Sec) <-> diphosphate(3-) + AMP + L-seryl-tRNA(Sec)  (intracellular)
   Genes: RPD_2787 or MetaCyc_GHDC_2831_MONOMER

18. L-Valine:tRNAVal ligase (AMP-forming), EC 6.1.1.9
   H(+) + diphosphate(3-) + AMP + L-valyl-tRNA(Val) <-> L-valine zwitterion + ATP + tRNA(Val)  (intracellular)
   Genes: RPD_2579 or MetaCyc_GHDC_2621_MONOMER

19. L-Alanine:tRNA(Ala) ligase (AMP-forming), EC 6.1.1.7
   H(+) + diphosphate(3-) + AMP + Ala-tRNA(Ala) <-> ATP + L-alanine zwitterion + tRNA(Ala)  (intracellular)
   Genes: RPD_1734 or MetaCyc_GHDC_1762_MONOMER

20. L-Lysine:tRNALys ligase (AMP-forming), EC 6.1.1.6
   H(+) + ATP + L-lysinium(1+) + MNXM95609 <-> diphosphate(3-) + AMP + L-lysyl-tRNA(Lys)  (intracellular)
   Genes: RPD_1000 or RPD_2505 or MetaCyc_GHDC_1021_MONOMER or MetaCyc_GHDC_2542_MONOMER

21. L-Leucine:tRNA(Leu) ligase (AMP-forming), EC 6.1.1.4
   H(+) + diphosphate(3-) + AMP + Leu-tRNA(Leu) <-> L-leucine zwitterion + ATP + tRNA(Leu)  (intracellular)
   Genes: RPD_0436 or MetaCyc_GHDC_448_MONOMER

22. L-Threonine:tRNA(Thr) ligase (AMP-forming), EC 6.1.1.3
   H(+) + diphosphate(3-) + AMP + L-threonyl-tRNA(Thr) <-> L-threonine zwitterion + ATP + tRNA(Thr)  (intracellular)
   Genes: RPD_3261 or MetaCyc_GHDC_3316_MONOMER

23. L-Tryptophan -tRNA(Trp) ligase (AMP-forming), EC 6.1.1.2
   H(+) + diphosphate(3-) + AMP + L-tryptophyl-tRNA(Trp) <-> ATP + tRNA(Trp) + L-tryptophan zwitterion  (intracellular)
   Genes: RPD_0249 or MetaCyc_GHDC_253_MONOMER

24. L-Tyrosine:tRNA(Tyr) ligase (AMP-forming), EC 6.1.1.1
   H(+) + diphosphate(3-) + AMP + L-tyrosyl-tRNA(Tyr) <-> ATP + L-tyrosine zwitterion + tRNA(Tyr)  (intracellular)
   Genes: RPD_2452 or MetaCyc_GHDC_2489_MONOMER

25. L-proline:tRNA(Pro) ligase (AMP-forming), EC 6.1.1.15
   H(+) + diphosphate(3-) + AMP + L-prolyl-tRNA(Pro) <-> L-proline + ATP + tRNA(Pro)  (intracellular)
   Genes: RPD_2865 or MetaCyc_GHDC_2909_MONOMER

Subsystem: Aminoacyl-tRNA biosynthesis